314723.4 (emmamglass/PATHGENN): Alanine, aspartate and glutamate metabolism
Organism: Borrelia hermsii DAH
5 reactions and 3 genes.
The model file names no subsystems; reactions are grouped by the subsystem or pathway that their identifiers have in BiGG, VMH, KEGG or MetaCyc, so a group may be only a fragment of its pathway.
Gene identifiers with a prefix, such as hht:F506_08165, appear to be sequence matches in KEGG and can belong to other species.

reaction | equation | compartment | EC | gene rule | PMID
GLUN | H2O + L-Glutamine → NH3 + L-Glutamate | cytosol | 3.5.1.2, 3.5.1.38, 6.3.5.4 | haxi:HAALTHF_04080n or hht:F506_08165 | -
(S)-1-pyrroline-5-carboxylate:NAD+ oxidoreductase | 1-Pyrroline-5-carboxylate + 2 H2O + NADP ⇌ NADPH + L-Glutamate + H+ | cytosol | 1.5.1.12 | - | -
2-Oxosuccinamate amidohydrolase | 2-Oxosuccinamate + H2O ⇌ Oxaloacetate + NH3 | cytosol | 3.5.1.-, 3.5.1.3 | hgn:E6W36_08880 | -
2-Oxoglutaramate amidohydrolase | 2-Oxoglutaramate + H2O ⇌ 2-Oxoglutarate + NH3 | cytosol | 3.5.1.-, 3.5.1.111, 3.5.1.3 | hgn:E6W36_08880 | -
ASNN | L-Asparagine + H2O → NH3 + L-Aspartate | cytosol | 3.5.1.1, 3.5.1.38 | hht:F506_08165 | -

Genes: haxi:HAALTHF_04080n, hht:F506_08165, hgn:E6W36_08880